salmonella_fbc (bmoreau/cobrapy): Transport Outer Membrane
Organism: Salmonella enterica subsp. enterica serovar Typhimurium str. LT2
40 reactions and 17 genes.

- 1-4-alpha-D-glucan [extracellular] => 1-4-alpha-D-glucan [periplasm]. 1 4 alpha D glucan transport via diffusion extracellular to periplasm irreversible (EC 2.4.1.161), encoded by lamB.
- N-Acetylneuraminate [extracellular] <=> N-Acetylneuraminate [periplasm]. N acetylneuraminate transport via diffusion extracellular to periplasm, encoded by ompF or ompC.
- Adenosine [extracellular] <=> Adenosine [periplasm]. adenosine transport via diffusion extracellular to periplasm, encoded by tsx.
- Adenosylcobalamin [extracellular] + H [periplasm] => H [cytoplasm] + Adenosylcobalamin [periplasm]. Adenosylcobalimin transport via ton system extermal, encoded by btuB and (tonB and exbD and exbB).
- H [periplasm] + aerobactin-minus-Fe3 [periplasm] => aerobactin-minus-Fe3 [extracellular] + H [cytoplasm]. aerobactin secretion to extracellular, no gene assigned.
- Aerobactin [extracellular] + H [periplasm] => Aerobactin [periplasm] + H [cytoplasm]. aerobactin transport via ton system extracellular, no gene assigned.
- Cobinamide [extracellular] + H [periplasm] => Cobinamide [periplasm] + H [cytoplasm]. Cobinamide transport via ton system extermal, encoded by btuB and (tonB and exbD and exbB).
- H [periplasm] + Cob-I-alamin [extracellular] => Cob-I-alamin [periplasm] + H [cytoplasm]. Cob 1 alamin transport via ton system extermal, encoded by btuB and (tonB and exbD and exbB).
- coprogen [extracellular] + H [periplasm] => H [cytoplasm] + coprogen [periplasm]. Coprogen transport via ton system extracellular, encoded by fhuE and (tonB and exbD and exbB).
- Deoxyadenosine [extracellular] <=> Deoxyadenosine [periplasm]. deoxyadenosine transport via diffusion extracellular to periplasm, encoded by tsx.
- Deoxycytidine [extracellular] <=> Deoxycytidine [periplasm]. deoxycytidine transport via diffusion extracellular to periplasm, encoded by tsx.
- Dodecanoate-n-C120 [extracellular] => Dodecanoate-n-C120 [periplasm]. Fatty acid dodecanoate transport via facilitated irreversible diffusion extracellular to periplasm, encoded by fadL.
- Deoxyuridine [extracellular] <=> Deoxyuridine [periplasm]. deoxyuridine transport via diffusion extracellular to periplasm, encoded by tsx.
- H [periplasm] + ferric-2-3-dihydroxybenzoylserine [extracellular] => ferric-2-3-dihydroxybenzoylserine [periplasm] + H [cytoplasm]. ferric 2 3 dihydroxybenzoylserine transport via ton system extracellular, encoded by cirA and (tonB and exbD and exbB).
- Fe-III-hydroxamate [extracellular] + H [periplasm] => Fe-III-hydroxamate [periplasm] + H [cytoplasm]. Fe III hydroxamine transport via ton system extracellular, encoded by fhuA and (tonB and exbD and exbB).
- Ferrichrome [extracellular] + H [periplasm] => Ferrichrome [periplasm] + H [cytoplasm]. ferrichrome transport via ton system extracellular, encoded by fhuA and (tonB and exbD and exbB).
- Fe-enterobactin [extracellular] + H [periplasm] => Fe-enterobactin [periplasm] + H [cytoplasm]. Fe enterobactin transport via ton system extracellular, encoded by fepA and (tonB and exbD and exbB).
- ferroxamine [extracellular] + H [periplasm] => ferroxamine [periplasm] + H [cytoplasm]. ferroxamine transport via ton system extracellular, encoded by fhuA and (tonB and exbD and exbB).
- D-Glucose [extracellular] => D-Glucose [periplasm]. D glucoseMaltotriose transport via diffusion extracellular to periplasm irreversible, encoded by lamB.
- Guanine [extracellular] <=> Guanine [periplasm]. Guanine transport via diffusion extracellular to periplasm, encoded by tsx.
- H2O [extracellular] <=> H2O [periplasm]. H2O transport via diffusion extracellular to periplasm, encoded by ompN or ompF or ompC or phoE or spontaneous or yshA.
- Hexadecanoate-n-C160 [extracellular] => Hexadecanoate-n-C160 [periplasm]. Hexadecanoate transport via facilitated irreversible diffusion extracellular to periplasm, encoded by fadL.
- Hexadecenoate-n-C161 [extracellular] => Hexadecenoate-n-C161 [periplasm]. Hexadecenoate transport via facilitated irreversible diffusion extracellular to periplasm, encoded by fadL.
- Inosine [extracellular] <=> Inosine [periplasm]. inosine transport via diffusion extracellular to periplasm, encoded by tsx.
- KDO-2-lipid-IV-A [periplasm] => KDO-2-lipid-IV-A [extracellular]. KDO 2 lipid IV A transport via vector periplasm to extracellular, no gene assigned.
- Maltohexaose [extracellular] => Maltohexaose [periplasm]. maltohexaose transport via diffusion extracellular to periplasm irreversible, encoded by lamB.
- Maltopentaose [extracellular] => Maltopentaose [periplasm]. maltopentaoseMaltotriose transport via diffusion extracellular to periplasm irreversible, encoded by lamB.
- Maltotriose [extracellular] => Maltotriose [periplasm]. Maltotriose transport via diffusion extracellular to periplasm irreversible, encoded by lamB.
- Maltotetraose [extracellular] => Maltotetraose [periplasm]. maltotetraoseMaltotriose transport via diffusion extracellular to periplasm irreversible, encoded by lamB.
- Maltose [extracellular] => Maltose [periplasm]. maltoseMaltotriose transport via diffusion extracellular to periplasm irreversible, encoded by lamB.
- myo-Inositol-hexakisphosphate [extracellular] => myo-Inositol-hexakisphosphate [periplasm]. myo inositol phosphate transport via diffusion extracellular to periplasm, no gene assigned.
- octadecanoate-n-C180 [extracellular] => octadecanoate-n-C180 [periplasm]. Octadecanoate transport via facilitated irreversible diffusion extracellular to periplasm, encoded by fadL.
- octadecenoate-n-C181 [extracellular] => octadecenoate-n-C181 [periplasm]. Octadecenoate n C181 transport via facilitated irreversible diffusion extracellular to periplasm, encoded by fadL.
- Protoheme [periplasm] => Protoheme [extracellular]. protoheme transport irreversible out via diffusion periplasm to extracellular, no gene assigned.
- tetradecanoate-n-C140 [extracellular] => tetradecanoate-n-C140 [periplasm]. Tetradecanoate transport via facilitated irreversible diffusion extracellular to periplasm, encoded by fadL.
- tetradecenoate-n-C141 [extracellular] => tetradecenoate-n-C141 [periplasm]. Tetradecenoate transport via facilitated irreversible diffusion extracellular to periplasm, encoded by fadL.
- Uridine [extracellular] <=> Uridine [periplasm]. uridine transport via diffusion extracellular to periplasm, encoded by tsx.
- Ferrioxamine-G-fe [extracellular] + H [periplasm] => H [cytoplasm] + Ferrioxamine-G-fe [periplasm]. Ferrioxamine G fe transport via ton system extermal, encoded by foxA and (tonB and exbD and exbB).
- Ferrioxamine-B-fe [extracellular] <=> Ferrioxamine-B-fe [periplasm]. Ferrioxamine B fe transport via diffusion extracellular to periplasm, encoded by foxA.
- Ferrioxamine-E-fe [extracellular] <=> Ferrioxamine-E-fe [periplasm]. Ferrioxamine E fe transport via diffusion extracellular to periplasm, encoded by foxA.

Genes: lamB, ompF, ompC, tsx, btuB, tonB, exbD, exbB, fhuE, fadL, cirA, fhuA, fepA, ompN, phoE, yshA, foxA